One subsystem of Clostridium difficile 630 (csbl/Jenior_CdifficileGENRE_2021), a genome-scale metabolic model of Clostridioides difficile 630: 14 reactions and 11 genes.
The model file names no subsystems; reactions are grouped by the subsystem or pathway that their identifiers have in BiGG, VMH, KEGG or MetaCyc, so a group may be only a fragment of its pathway.

reaction | equation | compartment | EC | gene rule | PMID
(R)-Acetoin racemase | ACTN <-> (S)-Acetoin | cytosol | 5.1.2.4 | 272563.8.peg.2436 or 272563.8.peg.2699 or 272563.8.peg.3253 | -
4-Hydroxybutanoate:NAD+ oxidoreductase | NAD + 4-Hydroxybutanoate <-> NADH + H+ + 4-Oxobutanoate | cytosol | 1.1.1.61, 1.2.1.16 | 272563.8.peg.2455 | -
Succinate semialdehyde dehydrogenase | NADPH + H+ + Succinyl-CoA <-> NADP + CoA + 4-Oxobutanoate | cytosol | 1.2.1.76 | 272563.8.peg.2459 | -
Acetoacetate:CoA ligase (AMP-forming) | ATP + CoA + Acetoacetate -> PPi + AMP + H+ + Acetoacetyl-CoA | cytosol | 6.2.1.16 | 272563.8.peg.3114 | -
acetyl-CoA: 4-hydroxybutanoate CoA transferase | Acetyl-CoA + 4-Hydroxybutanoate <-> Acetate + 4-Hydroxybutyryl-CoA | cytosol | 2.8.3.- | 272563.8.peg.2456 | -
4-hydroxybutanoyl-CoA hydro-lyase | 4-Hydroxybutyryl-CoA <-> H2O + 3-Butenoyl-CoA | cytosol | 4.2.1.120 | 272563.8.peg.2458 | -
Vinylacetyl-CoA delta3-delta2-isomerase | 3-Butenoyl-CoA <-> Crotonyl-CoA | cytosol | 5.3.3.3 | 272563.8.peg.2458 | -
Phosphate butyryltransferase | ADP + Phosphate + H+ + Isovaleryl-CoA -> ATP + CoA + Isovaleric acid | cytosol | - | 272563.8.peg.128 | -
Phosphate butyryltransferase | ADP + Phosphate + H+ + Isobutyryl-CoA -> ATP + CoA + Isobutyrate | cytosol | - | 272563.8.peg.128 | -
Phosphate butyryltransferase | ADP + Phosphate + H+ + 2-Methylbutyryl-CoA -> ATP + CoA + 2-Methylbutyrate | cytosol | - | 272563.8.peg.128 | -
Phosphate butyryltransferase | ADP + Phosphate + 4-Hydroxyphenylacetyl-CoA -> ATP + CoA + 4-Hydroxyphenylacetate | cytosol | - | 272563.8.peg.128 | -
Phosphate butyryltransferase | ADP + Phosphate + H+ + Phenylacetyl-CoA -> ATP + CoA + PACT | cytosol | - | 272563.8.peg.128 | -
Phosphate butyrltransferase | Phosphate + Butyryl-CoA <-> CoA + Butanoylphosphate | cytosol | 2.3.1.19 | 272563.8.peg.128 | -
ATP:butanoate 1-phosphotransferase | ADP + Butanoylphosphate -> ATP + Butyrate | cytosol | 2.7.2.7 | 272563.8.peg.129 or 272563.8.peg.2496 | -

Subsystem: Butanoate metabolism